553190.4 (emmamglass/PATHGENN): Selenocompound metabolism
Organism: Gardnerella vaginalis 409-05
4 reactions and 11 genes.
The model file names no subsystems; reactions are grouped by the subsystem or pathway that their identifiers have in BiGG, VMH, KEGG or MetaCyc, so a group may be only a fragment of its pathway.
Identifiers like gva:HMPREF0424_0934 are KEGG genes, often of other species, which seem to stand in for this genome's matching genes.

reaction | equation | compartment | EC | gene rule | PMID
5-methyltetrahydropteroyltri-L-glutamate:L-selenohomocysteine Se-methyltransferase | Selenohomocysteine + 5-Methyltetrahydropteroyltri-L-glutamate ⇌ Selenomethionine + Tetrahydropteroyltri-L-glutamate | cytosol | 2.1.1.13, 2.1.1.14 | gva:HMPREF0424_0934 or daa:AKL17_2636 | -
ATP:selenate adenylyltransferase | Selenate + ATP ⇌ PPi + Adenylylselenate | cytosol | 2.7.7.4 | pcay:FRD00_13355 or azt:TSH58p_03810 or pmob:HG718_01310 or abq:ABAZ39_06030 or rpe:RPE_1761 | -
Hydrogen selenide:NADP+ oxidoreductase | Selenite + 3 NADPH + 4 H+ ⇌ Selenide + 3 H2O + 3 NADP | cytosol | 1.8.1.-, 1.8.1.9 | mac:MA_1368 or ffa:FFWV33_10370 or myv:G155_14230 or gva:HMPREF0424_0054 | -
methaneselenol:NADP+ oxidoreductase | Methylselenic acid + 2 NADPH + 3 H+ ⇌ Methaneselenol + 2 H2O + 2 NADP | cytosol | 1.8.1.9 | mac:MA_1368 or ffa:FFWV33_10370 or myv:G155_14230 or gva:HMPREF0424_0054 | -

Genes: gva:HMPREF0424_0934, daa:AKL17_2636, pcay:FRD00_13355, azt:TSH58p_03810, pmob:HG718_01310, abq:ABAZ39_06030, rpe:RPE_1761, mac:MA_1368, ffa:FFWV33_10370, myv:G155_14230, gva:HMPREF0424_0054